Pathway: Mycolic acid biosynthesis - Corynebacterium pseudotuberculosis 31
KEGG pathway cop00074
Organism: Corynebacterium pseudotuberculosis 31 (Prokaryotes > Bacteria > Actinomycetota > Corynebacterium)
Genes are placed on KEGG's reference pathway by orthology. The organism may not use every step.
Class: Metabolism > Lipid metabolism

Mycolic acid biosynthesis, meromycolic acid + alpha-carboxyacyl-CoA + trehalose => TMM => TDM/mAGP/GMM (module M00887, complete in this genome)
(1) Very-long-chain acyl-CoA => Very-long-chain alpha-carboxyacyl-CoA. ATP + Very-long-chain acyl-CoA + HCO3- <=> ADP + Orthophosphate + Very-long-chain alpha-carboxyacyl-CoA (R13256, EC 6.4.1.-). Catalysed by acetyl-CoA/propionyl-CoA/long-chain acyl-CoA carboxylase, biotin carboxylase, biotin carboxyl carrier protein: CP31_02780; long-chain acyl-CoA carboxylase carboxyl transferase subunit: CP31_10290; propionyl-CoA/long-chain acyl-CoA carboxylase carboxyl transferase subunit: CP31_02825, CP31_02830; acyl-CoA carboxylase epsilon subunit: CP31_02820.
(2) New starting compound: Meromycolic acid => Meromycoloyl-[acp Pks13]. ATP + Meromycolic acid + Acyl-carrier protein <=> AMP + Diphosphate + Meromycoloyl-[acp Pks13] (R13274, EC 6.2.1.-). Catalysed by fatty acyl-AMP ligase FadD32: CP31_10300.
(3) Meromycoloyl-[acp Pks13] + Very-long-chain alpha-carboxyacyl-CoA + alpha,alpha-Trehalose => Trehalose mycolic-beta-ketoester. Meromycoloyl-[acp] + Very-long-chain alpha-carboxyacyl-CoA + alpha,alpha-Trehalose <=> Trehalose mycolic-beta-ketoester + CoA + CO2 + Acyl-carrier protein (R13275). Catalysed by polyketide synthase 13: CP31_10295.
(4) Trehalose mycolic-beta-ketoester => Trehalose monomycolate. Trehalose monomycolate + NADP+ <=> Trehalose mycolic-beta-ketoester + NADPH + H+ (R13276). Catalysed by mycolic acid reductase: CP31_08535.
(5) Trehalose monomycolate => Trehalose dimycolate. 2 Trehalose monomycolate <=> alpha,alpha-Trehalose + Trehalose dimycolate (R13277, EC 2.3.1.122). Catalysed by diacylglycerol O-acyltransferase / trehalose O-mycolyltransferase / mycolyltransferase Ag85: CP31_09255, CP31_10325.
(6) From the product of step 4: Trehalose monomycolate => mAGP. Trehalose monomycolate + AGP <=> alpha,alpha-Trehalose + mAGP (R13278, EC 2.3.1.-). Catalysed by diacylglycerol O-acyltransferase / trehalose O-mycolyltransferase / mycolyltransferase Ag85: CP31_09255, CP31_10325.
(7) From the product of step 4: Trehalose monomycolate + D-Glucose => Glucose monomycolate. Trehalose monomycolate + D-Glucose <=> alpha,alpha-Trehalose + Glucose monomycolate (R13280, EC 2.3.1.-). Catalysed by diacylglycerol O-acyltransferase / trehalose O-mycolyltransferase / mycolyltransferase Ag85: CP31_09255, CP31_10325.

Further reactions
Acetyl-CoA => Malonyl-CoA. ATP + Acetyl-CoA + HCO3- <=> ADP + Orthophosphate + Malonyl-CoA (R00742, EC 6.4.1.2). Catalysed by acetyl-CoA/propionyl-CoA/long-chain acyl-CoA carboxylase, biotin carboxylase, biotin carboxyl carrier protein: CP31_02780.
Malonyl-CoA + Acyl-carrier protein => Malonyl-[acyl-carrier protein]. Malonyl-CoA + Acyl-carrier protein <=> CoA + Malonyl-[acyl-carrier protein] (R01626, EC 2.3.1.-). Catalysed by fatty acid synthase, bacteria type: CP31_08625.
Apo-[acyl-carrier protein] => Acyl-carrier protein. CoA + Apo-[acyl-carrier protein] <=> Adenosine 3',5'-bisphosphate + Acyl-carrier protein (R01625, EC 2.7.8.7). Catalysed by holo-[acyl-carrier protein] synthase: CP31_08620; enterobactin synthetase component D / holo-[acyl-carrier protein] synthase: CP31_06820.

Other genes on the map
CP31_07885: acyl carrier protein [K02078]

Modules complete in this genome
Mycolic acid biosynthesis, meromycolic acid + alpha-carboxyacyl-CoA + trehalose => TMM => TDM/mAGP/GMM (M00887)
